HOP92 (SysBioChalmers/EnzymeConstrained_humanModels): C5-branched dibasic acid metabolism
Organism: Homo sapiens
4 reactions and 3 genes.

reaction | equation | compartment | EC | gene rule | PMID
HMR_8662 | CoA + GTP + itaconate <=> GDP + itaconyl-CoA + Pi | mitochondria | 6.2.1.5 | (SUCLG1 and SUCLG2) or (SUCLA2 and SUCLG1) | -
HMR_8663 | ADP + itaconyl-CoA + Pi <=> ATP + CoA + itaconate | mitochondria | 6.2.1.5 | (SUCLG1 and SUCLG2) or (SUCLA2 and SUCLG1) | -
HMR_8667 | ADP + mesaconyl-CoA + Pi <=> ATP + CoA + mesaconate | mitochondria | 6.2.1.5 | (SUCLG1 and SUCLG2) or (SUCLA2 and SUCLG1) | -
HMR_8668 | CoA + GTP + mesaconate <=> GDP + mesaconyl-CoA + Pi | mitochondria | 6.2.1.5 | (SUCLG1 and SUCLG2) or (SUCLA2 and SUCLG1) | -

Genes: SUCLG1, SUCLG2, SUCLA2